One subsystem of KBase model GCF_001610955.1, a genome-scale metabolic model of Geobacillus thermoleovorans: 8 reactions and 7 genes.
The model file names no subsystems; reactions are grouped by the subsystem or pathway that their identifiers have in BiGG, VMH, KEGG or MetaCyc, so a group may be only a fragment of its pathway.

- ATP + D-Tagatose 6-phosphate ⇌ ADP + H+ + D-Tagatose 1,6-biphosphate in the cytosol. ATP:D-tagatose-6-phosphate 1-phosphotransferase (EC 2.7.1.11, 2.7.1.144, 2.7.1.56), encoded by pfkB [GT3570_RS08785] or pfkA [GT3570_RS13435]. KEGG R03236.
- UDP-glucose ⇌ UDP-galactose in the cytosol. UDPglucose 4-epimerase (EC 5.1.3.2), encoded by galE [GT3570_RS10230] and GT3570_RS15220 and galE [GT3570_RS16145]. KEGG R00291.
- UTP + D-Galactose 1-phosphate ⇌ PPi + UDP-galactose in the cytosol. UTP:alpha-D-galactose-1-phosphate uridylyltransferase (EC 2.7.7.10), encoded by galT [GT3570_RS10225]. KEGG R00502.
- H2O + Stachyose → Galactose + Melitose in the cytosol. a-galactosidase (stachyose) (EC 3.2.1.22), encoded by GT3570_RS10245. KEGG R06152.
- H2O + Melibiose ⇌ D-Glucose + Galactose in the cytosol. melibiose galactohydrolase (EC 3.2.1.22), encoded by GT3570_RS10245. KEGG R06091.
- ATP + Galactose ⇌ ADP + H+ + D-Galactose 1-phosphate in the cytosol. ATP:D-galactose 1-phosphotransferase (EC 2.7.1.6), encoded by GT3570_RS10235. KEGG R01092.
- H2O + Melitose → Sucrose + Galactose in the cytosol. Raffinose galactohydrolase (EC 3.2.1.22), encoded by GT3570_RS10245. KEGG R06070.
- H2O + Manninotriose → Galactose + Melibiose in the cytosol. rxn03838 (EC 3.2.1.22), encoded by GT3570_RS10245. KEGG R06096.

Genes: pfkB, pfkA, galE, GT3570_RS15220, GT3570_RS10245, galT, GT3570_RS10235

Subsystem: Galactose metabolism